One subsystem of AGORA2 Escherichia coli KTE185, a genome-scale metabolic model of Escherichia coli KTE185, version 2.01: 204 reactions and 72 genes (part 2 of 2).

- Glycerol 3-phosphate + proton + fa1coa,Iso-C14:0 CoA Isotetradecanoyl-CoA → 1-isotetradecanoyl-sn-glycerol 3-phosphate (12-methyl-tridecanoyl, iso-C14) + Coenzyme A in the cytosol. isotetradecanoyl-glycerol-3-phosphate O-acyltransferase (EC 2.3.1.15), encoded by (WP_001272796.1 or A13G_RS02165) or (A13G_RS06095 and A13G_RS16525).
- 1-isotetradecanoyl-sn-glycerol 3-phosphate (12-methyl-tridecanoyl, iso-C14) + fa1coa,Iso-C14:0 CoA Isotetradecanoyl-CoA → Coenzyme A + proton + 1,2-diisotetradecanoyl-sn-glycerol 3-phosphate (12-methyl-tridecanoyl, iso-C14) in the cytosol. isotetradecanoyl-1-acylglycerol-3-phosphate O-acyltransferase (EC 2.3.1.51), encoded by WP_001443202.1 or WP_000965712.1 or A13G_RS06340.
- CTP + proton + 1,2-diisotetradecanoyl-sn-glycerol 3-phosphate (12-methyl-tridecanoyl, iso-C14) → CDP-1,2-diisotetradecanoylglycerol (12-methyl-tridecanoyl, iso-C14) + Diphosphate in the cytosol. isotetradecanoyl-phosphatidate cytidylyltransferase (EC 2.7.7.41), encoded by A13G_RS21225 or WP_000922440.1.
- CDP-1,2-diisotetradecanoylglycerol (12-methyl-tridecanoyl, iso-C14) + Glycerol 3-phosphate → CMP + proton + Phosphatidylglycerophosphate (12-methyltridecanoyl, iso-C14) in the cytosol. isotetradecanoyl-CDPdiacylglycerolsn-glycerol-3-phosphate 3-phosphatidyltransferase (EC 2.7.8.5), encoded by A13G_RS12795 or WP_001160187.1.
- Water + Phosphatidylglycerophosphate (12-methyltridecanoyl, iso-C14) → Phosphatidylglycerol (12-methyltridecanoyl, iso-C14) + hydrogenphosphate in the cytosol. isotetradecanoyl-Phosphatidylglycerophosphate phosphohydrolase (EC 3.1.3.27), encoded by (WP_001682645.1 or A13G_RS20150) or (A13G_RS15335 or WP_001256554.1).
- CDP-1,2-diisotetradecanoylglycerol (12-methyl-tridecanoyl, iso-C14) + L-serine → CMP + proton + Phosphatidylserine (12-methyl-tridecanoyl, iso-C14) in the cytosol. isotetradecanoyl-CDPdiacylglycerol-serine O-phosphatidyltransferase (EC 2.7.8.8), encoded by A13G_RS09070.
- proton + Phosphatidylserine (12-methyl-tridecanoyl, iso-C14) → Carbon dioxide + Phosphatidylethanolamine (12-methyl-tridecanoyl, iso-C14) in the cytosol. isotetradecanoyl-phosphatidylserine decarboxylase (EC 4.1.1.65), encoded by A13G_RS23285.
- Glycerol 3-phosphate + proton + fa3coa,Iso-C15:0 CoA Isopentadecanoyl-CoA → 1-isopentadecanoyl-sn-glycerol 3-phosphate (13-methyl-tetradecanoyl, iso-C15) + Coenzyme A in the cytosol. isopentadecanoyl-glycerol-3-phosphate O-acyltransferase (EC 2.3.1.15), encoded by (A13G_RS02165 or WP_001272796.1) or (A13G_RS16525 and A13G_RS06095).
- 1-isopentadecanoyl-sn-glycerol 3-phosphate (13-methyl-tetradecanoyl, iso-C15) + fa3coa,Iso-C15:0 CoA Isopentadecanoyl-CoA → Coenzyme A + proton + 1,2-diisopentadecanoyl-sn-glycerol 3-phosphate (13-methyl-tetradecanoyl, iso-C15) in the cytosol. isopentadecanoyl-1-acylglycerol-3-phosphate O-acyltransferase (EC 2.3.1.51), encoded by A13G_RS06340 or WP_001443202.1 or WP_000965712.1.
- CTP + proton + 1,2-diisopentadecanoyl-sn-glycerol 3-phosphate (13-methyl-tetradecanoyl, iso-C15) → CDP-1,2-diisopentadecanoylglycerol (13-methyl-tetradecanoyl, iso-C15) + Diphosphate in the cytosol. isopentadecanoyl-phosphatidate cytidylyltransferase (EC 2.7.7.41), encoded by A13G_RS21225 or WP_000922440.1.
- CDP-1,2-diisopentadecanoylglycerol (13-methyl-tetradecanoyl, iso-C15) + Glycerol 3-phosphate → CMP + proton + Phosphatidylglycerophosphate (13-methyltetradecanoyl, iso-C15) in the cytosol. isopentadecanoyl-CDPdiacylglycerolsn-glycerol-3-phosphate 3-phosphatidyltransferase (EC 2.7.8.5), encoded by WP_001160187.1 or A13G_RS12795.
- Water + Phosphatidylglycerophosphate (13-methyltetradecanoyl, iso-C15) → Phosphatidylglycerol (13-methyltetradecanoyl, iso-C15) + hydrogenphosphate in the cytosol. isopentadecanoyl-Phosphatidylglycerophosphate phosphohydrolase (EC 3.1.3.27), encoded by (A13G_RS20150 or WP_001682645.1) or (WP_001256554.1 or A13G_RS15335).
- CDP-1,2-diisopentadecanoylglycerol (13-methyl-tetradecanoyl, iso-C15) + L-serine → CMP + proton + Phosphatidylserine (13-methyl-tetradecanoyl, iso-C15) in the cytosol. isopentadecanoyl-CDPdiacylglycerol-serine O-phosphatidyltransferase (EC 2.7.8.8), encoded by A13G_RS09070.
- proton + Phosphatidylserine (13-methyl-tetradecanoyl, iso-C15) → Carbon dioxide + Phosphatidylethanolamine (13-methyl-tetradecanoyl, iso-C15) in the cytosol. isopentadecanoyl-phosphatidylserine decarboxylase (EC 4.1.1.65), encoded by A13G_RS23285.
- Glycerol 3-phosphate + proton + fa6coa,Iso-C16:0 CoA Isohexadecanoyl-CoA → 1-isohexadecanoyl-sn-glycerol 3-phosphate (14-methyl-pentadecanoyl, iso-C16) + Coenzyme A in the cytosol. isohexadecanoyl-glycerol-3-phosphate O-acyltransferase (EC 2.3.1.15), encoded by (WP_001272796.1 or A13G_RS02165) or (A13G_RS06095 and A13G_RS16525).
- 1-isohexadecanoyl-sn-glycerol 3-phosphate (14-methyl-pentadecanoyl, iso-C16) + fa6coa,Iso-C16:0 CoA Isohexadecanoyl-CoA → Coenzyme A + proton + 1,2-diisohexadecanoyl-sn-glycerol 3-phosphate (14-methyl-pentadecanoyl, iso-C16) in the cytosol. isohexadecanoyl-1-acylglycerol-3-phosphate O-acyltransferase (EC 2.3.1.51), encoded by WP_000965712.1 or WP_001443202.1 or A13G_RS06340.
- CTP + proton + 1,2-diisohexadecanoyl-sn-glycerol 3-phosphate (14-methyl-pentadecanoyl, iso-C16) → CDP-1,2-diisohexadecanoylglycerol (14-methyl-pentadecanoyl, iso-C16) + Diphosphate in the cytosol. isohexadecanoyl-phosphatidate cytidylyltransferase (EC 2.7.7.41), encoded by A13G_RS21225 or WP_000922440.1.
- CDP-1,2-diisohexadecanoylglycerol (14-methyl-pentadecanoyl, iso-C16) + Glycerol 3-phosphate → CMP + proton + Phosphatidylglycerophosphate (14-methylpentadecanoyl, iso-C16) in the cytosol. isohexadecanoyl-CDPdiacylglycerolsn-glycerol-3-phosphate 3-phosphatidyltransferase (EC 2.7.8.5), encoded by A13G_RS12795 or WP_001160187.1.
- Water + Phosphatidylglycerophosphate (14-methylpentadecanoyl, iso-C16) → Phosphatidylglycerol (14-methylpentadecanoyl, iso-C16) + hydrogenphosphate in the cytosol. isohexadecanoyl-Phosphatidylglycerophosphate phosphohydrolase (EC 3.1.3.27), encoded by (A13G_RS20150 or WP_001682645.1) or (WP_001256554.1 or A13G_RS15335).
- CDP-1,2-diisohexadecanoylglycerol (14-methyl-pentadecanoyl, iso-C16) + L-serine → CMP + proton + Phosphatidylserine (14-methyl-pentadecanoyl, iso-C16) in the cytosol. isohexadecanoyl-CDPdiacylglycerol-serine O-phosphatidyltransferase (EC 2.7.8.8), encoded by A13G_RS09070.
- proton + Phosphatidylserine (14-methyl-pentadecanoyl, iso-C16) → Carbon dioxide + Phosphatidylethanolamine (14-methyl-pentadecanoyl, iso-C16) in the cytosol. isohexadecanoyl-phosphatidylserine decarboxylase (EC 4.1.1.65), encoded by A13G_RS23285.
- Glycerol 3-phosphate + fa11coa, Iso-C17:0 CoA Isoheptadecanoyl-CoA → 1-isoheptadecanoyl-sn-glycerol 3-phosphate (15-methyl-hexadecanoyl, iso-C17) + Coenzyme A in the cytosol. isoheptadecanoyl-glycerol-3-phosphate O-acyltransferase (EC 2.3.1.15), encoded by (WP_001272796.1 or A13G_RS02165) or (A13G_RS06095 and A13G_RS16525).
- 1-isoheptadecanoyl-sn-glycerol 3-phosphate (15-methyl-hexadecanoyl, iso-C17) + fa11coa, Iso-C17:0 CoA Isoheptadecanoyl-CoA → Coenzyme A + 1,2-diisoheptadecanoyl-sn-glycerol 3-phosphate (15-methyl-hexadecanoyl, iso-C17) in the cytosol. isoheptadecanoyl-1-acylglycerol-3-phosphate O-acyltransferase (EC 2.3.1.51), encoded by A13G_RS06340 or WP_000965712.1 or WP_001443202.1.
- CTP + proton + 1,2-diisoheptadecanoyl-sn-glycerol 3-phosphate (15-methyl-hexadecanoyl, iso-C17) → CDP-1,2-diisoheptadecanoylglycerol (15-methyl-hexadecanoyl, iso-C17) + Diphosphate in the cytosol. isoheptadecanoyl-phosphatidate cytidylyltransferase (EC 2.7.7.41), encoded by A13G_RS21225 or WP_000922440.1.
- CDP-1,2-diisoheptadecanoylglycerol (15-methyl-hexadecanoyl, iso-C17) + Glycerol 3-phosphate → CMP + proton + Phosphatidylglycerophosphate (15-methyl-hexadecanoyl, iso-C17) in the cytosol. isoheptadecanoyl-CDPdiacylglycerolsn-glycerol-3-phosphate 3-phosphatidyltransferase (EC 2.7.8.5), encoded by WP_001160187.1 or A13G_RS12795.
- Water + Phosphatidylglycerophosphate (15-methyl-hexadecanoyl, iso-C17) → Phosphatidylglycerol (15-methyl-hexadecanoyl, iso-C17) + hydrogenphosphate in the cytosol. isoheptadecanoyl-Phosphatidylglycerophosphate phosphohydrolase (EC 3.1.3.27), encoded by (A13G_RS20150 or WP_001682645.1) or (WP_001256554.1 or A13G_RS15335).
- CDP-1,2-diisoheptadecanoylglycerol (15-methyl-hexadecanoyl, iso-C17) + L-serine → CMP + proton + Phosphatidylserine (15-methyl-hexadecanoyl, iso-C17) in the cytosol. isoheptadecanoyl-CDPdiacylglycerol-serine O-phosphatidyltransferase (EC 2.7.8.8), encoded by A13G_RS09070.
- proton + Phosphatidylserine (15-methyl-hexadecanoyl, iso-C17) → Carbon dioxide + Phosphatidylethanolamine (15-methyl-hexadecanoyl, iso-C17) in the cytosol. isoheptadecanoyl-phosphatidylserine decarboxylase (EC 4.1.1.65), encoded by A13G_RS23285.
- Glycerol 3-phosphate + Nicotinamide adenine dinucleotide ⇌ Dihydroxyacetone phosphate + proton + Nicotinamide adenine dinucleotide - reduced in the cytosol. Glycerol-3-Phosphate Dehydrogenase (NAD) (EC 1.1.1.94), encoded by A13G_RS03390 or A13G_RS03390.
- Dihydroxyacetone phosphate + Water → glycerone + hydrogenphosphate in the cytosol. Alkaline Phosphatase (EC 3.1.3.1), encoded by (WP_001295821.1 or A13G_RS20315) or WP_000114251.1.
- Acyl coenzyme A + Dihydroxyacetone phosphate ⇌ 1-acylglycerone 3-phosphate(2-) + Coenzyme A + proton in the cytosol. Acyl-CoA:glycerone-phosphate O-acyltransferase, encoded by A13G_RS01990 or WP_001122785.1.
- Glycerol 3-phosphate + Nicotinamide adenine dinucleotide phosphate → Dihydroxyacetone phosphate + proton + Nicotinamide adenine dinucleotide phosphate - reduced in the cytosol. glycerol-3-phosphate dehydrogenase (NADP) (EC 1.1.1.94), encoded by A13G_RS03390 or A13G_RS03390.
- Glycerol 3-phosphate + Ubiquinone-8 → Dihydroxyacetone phosphate + Ubiquinol-8 in the cytosol. glycerol-3-phosphate dehydrogenase (ubiquinone-8) (EC 1.1.99.5), encoded by WP_000448156.1.
- Glycerol 3-phosphate + Menaquinone 8 → Dihydroxyacetone phosphate + Menaquinol 8 in the cytosol. glycerol-3-phosphate dehydrogenase (menaquinone-8) (EC 1.1.99.5), encoded by A13G_RS04365 or (A13G_RS11085 and (WP_001357218.1 or A13G_RS11080)).
- 2-Demethylmenaquinone 8 + Glycerol 3-phosphate → 2-Demethylmenaquinol 8 + Dihydroxyacetone phosphate in the cytosol. glycerol-3-phosphate dehydrogenase (demethylmenaquinone-8) (EC 1.1.99.5), encoded by A13G_RS04365 or ((WP_001357218.1 or A13G_RS11080) and A13G_RS11085).
- Flavin adenine dinucleotide oxidized + Glycerol 3-phosphate → Dihydroxyacetone phosphate + Flavin adenine dinucleotide reduced in the cytosol. glycerol 3 phosphate dehydrogenase FAD irreversible, encoded by (A13G_RS11080 or WP_001357218.1) or A13G_RS04365 or A13G_RS11085 or WP_000448156.1.
- CDP-1,2-ditetradecanoylglycerol + L-serine → CMP + proton + phosphatidylserine (ditetradecanoyl, n-C14:0) in the cytosol. Phosphatidylserine syntase (n-C14:0) (EC 2.7.8.8), encoded by A13G_RS09070.
- proton + phosphatidylserine (ditetradecanoyl, n-C14:0) → Carbon dioxide + phosphatidylethanolamine (ditetradecanoyl, n-C14:0) in the cytosol. Phosphatidylserine decarboxylase (n-C14:0) (EC 4.1.1.65), encoded by A13G_RS23285.
- N-Acyl-L-amino acid + Water ⇌ R total + proton + L-2-Amino acid in the cytosol. N-Acyl-L-amino-acid amidohydrolase, encoded by WP_001277797.1.
- ATP + Coenzyme A + Pimelate → AMP + Pimeloyl-CoA + Diphosphate in the cytosol. 6-carboxyhexanoate-CoA ligase (EC 6.2.1.14), no gene assigned.
- 1,2-Diacyl-sn-glycerol (didodecanoyl, n-C12:0) + ATP → ADP + proton + 1,2-didodecanoyl-sn-glycerol 3-phosphate in the cytosol. diacylglycerol kinase (n-C12:0) (EC 2.7.1.107), encoded by A13G_RS02170 or WP_000002907.1.
- 1,2-Diacyl-sn-glycerol (ditetradecanoyl, n-C14:0) + ATP → ADP + proton + 1,2-ditetradecanoyl-sn-glycerol 3-phosphate in the cytosol. diacylglycerol kinase (n-C14:0) (EC 2.7.1.107), encoded by WP_000002907.1 or A13G_RS02170.
- 1,2-Diacyl-sn-glycerol (ditetradec-7-enoyl, n-C14:1) + ATP → ADP + proton + 1,2-ditetradec-7-enoyl-sn-glycerol 3-phosphate in the cytosol. diacylglycerol kinase (n-C14:1) (EC 2.7.1.107), encoded by WP_000002907.1 or A13G_RS02170.
- 1,2-Diacyl-sn-glycerol (dihexadecanoyl, n-C16:0) + ATP → ADP + proton + 1,2-dihexadecanoyl-sn-glycerol 3-phosphate in the cytosol. diacylglycerol kinase (n-C16:0) (EC 2.7.1.107), encoded by A13G_RS02170 or WP_000002907.1.
- 1,2-Diacyl-sn-glycerol (dihexadec-9-enoyl, n-C16:1) + ATP → ADP + proton + 1,2-dihexadec-9-enoyl-sn-glycerol 3-phosphate in the cytosol. diacylglycerol kinase (n-C16:1) (EC 2.7.1.107), encoded by WP_000002907.1 or A13G_RS02170.
- 1,2-Diacyl-sn-glycerol (dioctadecanoyl, n-C18:0) + ATP → ADP + proton + 1,2-dioctadecanoyl-sn-glycerol 3-phosphate in the cytosol. diacylglycerol kinase (n-C18:0) (EC 2.7.1.107), encoded by A13G_RS02170 or WP_000002907.1.
- 1,2-Diacyl-sn-glycerol (dioctadec-11-enoyl, n-C18:1) + ATP → ADP + proton + 1,2-dioctadec-11-enoyl-sn-glycerol 3-phosphate in the cytosol. diacylglycerol kinase (n-C18:1) (EC 2.7.1.107), encoded by A13G_RS02170 or WP_000002907.1.
- (2-Aminoethyl)phosphonate + CTP + proton → CMP-2-aminoethylphosphonate + Diphosphate in the cytosol. Ethanolamine-Phosphate Cytidylyltransferase (EC 2.7.7.14), encoded by A13G_RS19245.
- sn-Glycero-3-phosphocholine + Water → Choline + Glycerol 3-phosphate + proton in the cytosol. Glycerophosphodiester Phosphodiesterase (Glycerophosphocholine) (EC 3.1.4.2, 3.1.4.46), encoded by (WP_000073603.1 or A13G_RS04210 or WP_000779093.1) or A13G_RS11095.
- Choline + Nicotinamide adenine dinucleotide phosphate ⇌ betaine aldehyde + proton + Nicotinamide adenine dinucleotide phosphate - reduced in the cytosol. Choline dehydrogenase (NADP), encoded by A13G_RS20490 or A13G_RS14665 or A13G_RS03500 or WP_001555771.1 or A13G_RS22740 or WP_001058819.1 or A13G_RS15525.
- cholesterol + Phosphatidylcholine → lysophosphatidylcholine + cholesterol ester in the cytosol. Phosphatidylcholine:Sterol O-Acyltransferase (EC 2.3.1.43), encoded by WP_000524951.1 or WP_000638125.1 or A13G_RS18715.
- 2-Acyl-Sn-Glycero-3-Phosphocholine ⇌ lysophosphatidylcholine in the cytosol. Lysolecithin 2,3-acylmutase, encoded by WP_000071162.1 or A13G_RS05570.
- 1,2-Dianteisoheptadecanoyl-sn-glycerol + ATP → ADP + proton + 1,2-dianteisoheptadecanoyl-sn-glycerol 3-phosphate (14-methyl-hexadecanoyl, anteiso-C17) in the cytosol. anteisoheptadecanoyl-Diacylglycerol kinase (EC 2.7.1.107), encoded by WP_000002907.1 or A13G_RS02170.
- 1,2-Dianteisopentadecanoyl-sn-glycerol + ATP → ADP + proton + 1,2-dianteisopentadecanoyl-sn-glycerol 3-phosphate (12-methyl-tetradecanoyl, anteiso-C15) in the cytosol. anteisopentadecanoyl-Diacylglycerol kinase (EC 2.7.1.107), encoded by WP_000002907.1 or A13G_RS02170.
- 1,2-Diisoheptadecanoyl-sn-glycerol + ATP → ADP + proton + 1,2-diisoheptadecanoyl-sn-glycerol 3-phosphate (15-methyl-hexadecanoyl, iso-C17) in the cytosol. isoheptadecanoyl-Diacylglycerol kinase (EC 2.7.1.107), encoded by A13G_RS02170 or WP_000002907.1.
- 1,2-Diisohexadecanoyl-sn-glycerol + ATP → ADP + proton + 1,2-diisohexadecanoyl-sn-glycerol 3-phosphate (14-methyl-pentadecanoyl, iso-C16) in the cytosol. isohexadecanoyl-Diacylglycerol kinase (EC 2.7.1.107), encoded by WP_000002907.1 or A13G_RS02170.
- 1,2-Diisopentadecanoyl-sn-glycerol + ATP → ADP + proton + 1,2-diisopentadecanoyl-sn-glycerol 3-phosphate (13-methyl-tetradecanoyl, iso-C15) in the cytosol. isopentadecanoyl-Diacylglycerol kinase (EC 2.7.1.107), encoded by WP_000002907.1 or A13G_RS02170.
- 1,2-Diisotetradecanoyl-sn-glycerol + ATP → ADP + proton + 1,2-diisotetradecanoyl-sn-glycerol 3-phosphate (12-methyl-tridecanoyl, iso-C14) in the cytosol. isotetradecanoyl-Diacylglycerol kinase (EC 2.7.1.107), encoded by WP_000002907.1 or A13G_RS02170.
- 1-Acyl-sn-glycero-3-phosphoethanolamine (n-C12:0) + Water → laurate + sn-Glycero-3-phosphoethanolamine + proton in the cytosol. Lysophospholipase L1 (2-acylglycerophosphoethanolamine, n-C12:0) (EC 3.1.1.5), encoded by WP_000487668.1 or A13G_RS00275.
- sn-Glycero-3-phosphoethanolamine + Water → Ethanolamine + Glycerol 3-phosphate + proton in the cytosol. Glycerophosphodiester phosphodiesterase (Glycerophosphoethanolamine) (EC 3.1.4.46), encoded by (WP_000779093.1 or A13G_RS04210 or WP_000073603.1) or A13G_RS11095.
- 1-Acyl-sn-glycero-3-phosphoethanolamine (n-C14:0) + Water → sn-Glycero-3-phosphoethanolamine + proton + tetradecanoate (n-C14:0) in the cytosol. Lysophospholipase L1 (2-acylglycerophosphoethanolamine, n-C14:0) (EC 3.1.1.5), encoded by WP_000487668.1 or A13G_RS00275.
- 1-Acyl-sn-glycero-3-phosphoethanolamine (n-C14:1) + Water → sn-Glycero-3-phosphoethanolamine + proton + tetradecenoate (n-C14:1) in the cytosol. Lysophospholipase L1 (2-acylglycerophosphoethanolamine, n-C14:1) (EC 3.1.1.5), encoded by WP_000487668.1 or A13G_RS00275.
- 1-Acyl-sn-glycero-3-phosphoethanolamine (n-C16:0) + Water → sn-Glycero-3-phosphoethanolamine + proton + Hexadecanoate (n-C16:0) in the cytosol. Lysophospholipase L1 (2-acylglycerophosphoethanolamine, n-C16:0) (EC 3.1.1.5), encoded by WP_000487668.1 or A13G_RS00275.
- 1-Acyl-sn-glycero-3-phosphoethanolamine (n-C16:1) + Water → sn-Glycero-3-phosphoethanolamine + proton + Hexadecenoate (n-C16:1) in the cytosol. Lysophospholipase L1 (2-acylglycerophosphoethanolamine, n-C16:1) (EC 3.1.1.5), encoded by A13G_RS00275 or WP_000487668.1.
- 1-Acyl-sn-glycero-3-phosphoethanolamine (n-C18:0) + Water → sn-Glycero-3-phosphoethanolamine + proton + octadecanoate (n-C18:0) in the cytosol. Lysophospholipase L1 (2-acylglycerophosphoethanolamine, n-C18:0) (EC 3.1.1.5), encoded by A13G_RS00275 or WP_000487668.1.
- 1-Acyl-sn-glycero-3-phosphoethanolamine (n-C18:1) + Water → sn-Glycero-3-phosphoethanolamine + proton + octadecenoate (n-C18:1) in the cytosol. Lysophospholipase L1 (2-acylglycerophosphoethanolamine, n-C18:1) (EC 3.1.1.5), encoded by A13G_RS00275 or WP_000487668.1.
- 1-Acyl-sn-glycero-3-phosphoglycerol (n-C12:0) + Water → laurate + Glycerophosphoglycerol + proton in the cytosol. Lysophospholipase L1 (2-acylglycerophosphoglycerol, n-C12:0) (EC 3.1.1.5), encoded by WP_000487668.1 or A13G_RS00275.
- Glycerophosphoglycerol + Water → Glycerol 3-phosphate + Glycerol + proton in the cytosol. Glycerophosphodiester phosphodiesterase (Glycerophosphoglycerol) (EC 3.1.4.46), encoded by (WP_000073603.1 or WP_000779093.1 or A13G_RS04210) or A13G_RS11095.
- 1-Acyl-sn-glycero-3-phosphoglycerol (n-C14:0) + Water → Glycerophosphoglycerol + proton + tetradecanoate (n-C14:0) in the cytosol. Lysophospholipase L1 (2-acylglycerophosphoglycerol, n-C14:0) (EC 3.1.1.5), encoded by WP_000487668.1 or A13G_RS00275.
- 1-Acyl-sn-glycero-3-phosphoglycerol (n-C14:1) + Water → Glycerophosphoglycerol + proton + tetradecenoate (n-C14:1) in the cytosol. Lysophospholipase L1 (2-acylglycerophosphoglycerol, n-C14:1) (EC 3.1.1.5), encoded by WP_000487668.1 or A13G_RS00275.
- 1-Acyl-sn-glycero-3-phosphoglycerol (n-C16:0) + Water → Glycerophosphoglycerol + proton + Hexadecanoate (n-C16:0) in the cytosol. Lysophospholipase L1 (2-acylglycerophosphoglycerol, n-C16:0) (EC 3.1.1.5), encoded by WP_000487668.1 or A13G_RS00275.
- 1-Acyl-sn-glycero-3-phosphoglycerol (n-C16:1) + Water → Glycerophosphoglycerol + proton + Hexadecenoate (n-C16:1) in the cytosol. Lysophospholipase L1 (2-acylglycerophosphoglycerol, n-C16:1) (EC 3.1.1.5), encoded by A13G_RS00275 or WP_000487668.1.
- 1-Acyl-sn-glycero-3-phosphoglycerol (n-C18:0) + Water → Glycerophosphoglycerol + proton + octadecanoate (n-C18:0) in the cytosol. Lysophospholipase L1 (2-acylglycerophosphoglycerol, n-C18:0) (EC 3.1.1.5), encoded by A13G_RS00275 or WP_000487668.1.
- 1-Acyl-sn-glycero-3-phosphoglycerol (n-C18:1) + Water → Glycerophosphoglycerol + proton + octadecenoate (n-C18:1) in the cytosol. Lysophospholipase L1 (2-acylglycerophosphoglycerol, n-C18:1) (EC 3.1.1.5), encoded by WP_000487668.1 or A13G_RS00275.
- 2-dodecanoyl-sn-glycerol 3-phosphate + Water → laurate + Glycerol 3-phosphate + 2 proton in the cytosol. Lysophospholipase L2 (2-acylglycerophosphotidate, n-C12:0) (EC 3.1.1.5), encoded by WP_000487668.1 or A13G_RS00275.
- 2-tetradecanoyl-sn-glycerol 3-phosphate + Water → Glycerol 3-phosphate + 2 proton + tetradecanoate (n-C14:0) in the cytosol. Lysophospholipase L2 (2-acylglycerophosphotidate, n-C14:0) (EC 3.1.1.5), encoded by WP_000487668.1 or A13G_RS00275.
- 2-tetradec-7-enoyl-sn-glycerol 3-phosphate + Water → Glycerol 3-phosphate + 2 proton + tetradecenoate (n-C14:1) in the cytosol. Lysophospholipase L2 (2-acylglycerophosphotidate, n-C14:1) (EC 3.1.1.5), encoded by WP_000487668.1 or A13G_RS00275.
- 2-hexadecanoyl-sn-glycerol 3-phosphate + Water → Glycerol 3-phosphate + 2 proton + Hexadecanoate (n-C16:0) in the cytosol. Lysophospholipase L2 (2-acylglycerophosphotidate, n-C16:0) (EC 3.1.1.5), encoded by A13G_RS00275 or WP_000487668.1.
- 2-hexadec-9-enoyl-sn-glycerol 3-phosphate + Water → Glycerol 3-phosphate + 2 proton + Hexadecenoate (n-C16:1) in the cytosol. Lysophospholipase L2 (2-acylglycerophosphotidate, n-C16:1) (EC 3.1.1.5), encoded by WP_000487668.1 or A13G_RS00275.
- 2-octadecanoyl-sn-glycerol 3-phosphate + Water → Glycerol 3-phosphate + 2 proton + octadecanoate (n-C18:0) in the cytosol. Lysophospholipase L2 (2-acylglycerophosphotidate, n-C18:0) (EC 3.1.1.5), encoded by A13G_RS00275 or WP_000487668.1.
- 2-octadec-11-enoyl-sn-glycerol 3-phosphate + Water → Glycerol 3-phosphate + 2 proton + octadecenoate (n-C18:1) in the cytosol. Lysophospholipase L2 (2-acylglycerophosphotidate, n-C18:1) (EC 3.1.1.5), encoded by WP_000487668.1 or A13G_RS00275.
- 2-Acyl-sn-glycero-3-phosphoethanolamine (n-C12:0) + Water → laurate + sn-Glycero-3-phosphoethanolamine + proton in the cytosol. Lysophospholipase L2 (2-acylglycerophosphoethanolamine, n-C12:0) (EC 3.1.1.5), encoded by A13G_RS00275 or WP_000487668.1.
- 2-Acyl-sn-glycero-3-phosphoethanolamine (n-C14:0) + Water → sn-Glycero-3-phosphoethanolamine + proton + tetradecanoate (n-C14:0) in the cytosol. Lysophospholipase L2 (2-acylglycerophosphoethanolamine, n-C14:0) (EC 3.1.1.5), encoded by A13G_RS00275 or WP_000487668.1.
- 2-Acyl-sn-glycero-3-phosphoethanolamine (n-C14:1) + Water → sn-Glycero-3-phosphoethanolamine + proton + tetradecenoate (n-C14:1) in the cytosol. Lysophospholipase L2 (2-acylglycerophosphoethanolamine, n-C14:1) (EC 3.1.1.5), encoded by WP_000487668.1 or A13G_RS00275.
- 2-Acyl-sn-glycero-3-phosphoethanolamine (n-C16:0) + Water → sn-Glycero-3-phosphoethanolamine + proton + Hexadecanoate (n-C16:0) in the cytosol. Lysophospholipase L2 (2-acylglycerophosphoethanolamine, n-C16:0) (EC 3.1.1.5), encoded by WP_000487668.1 or A13G_RS00275.
- 2-Acyl-sn-glycero-3-phosphoethanolamine (n-C16:1) + Water → sn-Glycero-3-phosphoethanolamine + proton + Hexadecenoate (n-C16:1) in the cytosol. Lysophospholipase L2 (2-acylglycerophosphoethanolamine, n-C16:1) (EC 3.1.1.5), encoded by WP_000487668.1 or A13G_RS00275.
- 2-Acyl-sn-glycero-3-phosphoethanolamine (n-C18:0) + Water → sn-Glycero-3-phosphoethanolamine + proton + octadecanoate (n-C18:0) in the cytosol. Lysophospholipase L2 (2-acylglycerophosphoethanolamine, n-C18:0) (EC 3.1.1.5), encoded by WP_000487668.1 or A13G_RS00275.
- 2-Acyl-sn-glycero-3-phosphoethanolamine (n-C18:1) + Water → sn-Glycero-3-phosphoethanolamine + proton + octadecenoate (n-C18:1) in the cytosol. Lysophospholipase L2 (2-acylglycerophosphoethanolamine, n-C18:1) (EC 3.1.1.5), encoded by WP_000487668.1 or A13G_RS00275.
- 2-Acyl-sn-glycero-3-phosphoglycerol (n-C12:0) + Water → laurate + Glycerophosphoglycerol + proton in the cytosol. Lysophospholipase L2 (2-acylglycerophosphoglycerol, n-C12:0) (EC 3.1.1.5), encoded by WP_000487668.1 or A13G_RS00275.
- 2-Acyl-sn-glycero-3-phosphoglycerol (n-C14:0) + Water → Glycerophosphoglycerol + proton + tetradecanoate (n-C14:0) in the cytosol. Lysophospholipase L2 (2-acylglycerophosphoglycerol, n-C14:0) (EC 3.1.1.5), encoded by WP_000487668.1 or A13G_RS00275.
- 2-Acyl-sn-glycero-3-phosphoglycerol (n-C14:1) + Water → Glycerophosphoglycerol + proton + tetradecenoate (n-C14:1) in the cytosol. Lysophospholipase L2 (2-acylglycerophosphoglycerol, n-C14:1) (EC 3.1.1.5), encoded by WP_000487668.1 or A13G_RS00275.
- 2-Acyl-sn-glycero-3-phosphoglycerol (n-C16:0) + Water → Glycerophosphoglycerol + proton + Hexadecanoate (n-C16:0) in the cytosol. Lysophospholipase L2 (2-acylglycerophosphoglycerol, n-C16:0) (EC 3.1.1.5), encoded by A13G_RS00275 or WP_000487668.1.
- 2-Acyl-sn-glycero-3-phosphoglycerol (n-C16:1) + Water → Glycerophosphoglycerol + proton + Hexadecenoate (n-C16:1) in the cytosol. Lysophospholipase L2 (2-acylglycerophosphoglycerol, n-C16:1) (EC 3.1.1.5), encoded by A13G_RS00275 or WP_000487668.1.
- 2-Acyl-sn-glycero-3-phosphoglycerol (n-C18:0) + Water → Glycerophosphoglycerol + proton + octadecanoate (n-C18:0) in the cytosol. Lysophospholipase L2 (2-acylglycerophosphoglycerol, n-C18:0) (EC 3.1.1.5), encoded by WP_000487668.1 or A13G_RS00275.
- 2-Acyl-sn-glycero-3-phosphoglycerol (n-C18:1) + Water → Glycerophosphoglycerol + proton + octadecenoate (n-C18:1) in the cytosol. Lysophospholipase L2 (2-acylglycerophosphoglycerol, n-C18:1) (EC 3.1.1.5), encoded by A13G_RS00275 or WP_000487668.1.
- Water + Serine phosphoethanolamine ⇌ O-phosphonatoethanaminium(1-) + proton + L-serine in the cytosol. Serine-phosphoethanolamine ethanolaminephosphohydrolase, encoded by A13G_RS06240.
- CTP + O-phosphonatoethanaminium(1-) + proton → CDP-ethanolamine(1-) + Diphosphate in the cytosol. Phosphoethanolamine Cytidyltransferase (EC 2.7.7.14), encoded by A13G_RS19245.
- 1-alkyl 2-acylglycerol + CDP-ethanolamine(1-) + proton → 1-alkyl 2-acylglycerol 3-phosphoethanolamine + CMP + Water in the cytosol. Alkyl Acylglycerol Phosphoethanolamine Transferase, encoded by A13G_RS21665 or WP_000964131.1.
- S-Adenosyl-L-methionine + O-phosphonatoethanaminium(1-) ⇌ N-methylethanolaminium phosphate(1-) + S-Adenosyl-L-homocysteine + proton in the cytosol. S-Adenosyl-L-Methionine:Ethanolamine-Phosphate N-Methyltransferase (EC 2.1.1.103), encoded by WP_000139096.1.
- N-methylethanolaminium phosphate(1-) + CTP + proton ⇌ CDP-N-methylethanolamine + Diphosphate in the cytosol. CTP:N-methylethanolamine-phosphate cytidylyltransferase, encoded by WP_000246149.1 or A13G_RS08305.

Subsystem: Glycerophospholipid metabolism